Exchange and demand reactions in an organism or community that the file does not name
Subsystem of Rhodobacter_fbamdl_KBase_model (kbaseapps/FBAFileUtil), a genome-scale metabolic model of an organism or community that the file does not name. It holds 99 reactions.

Boundary reactions, extracellular_0, both ways: met-L-ala-L; L-Valine; Ala-Leu; Thyminose; Mg; Gly-Cys; H+; L-methionine R-oxide; Choline; fe3; Citrate; Vitamin B12; K+; Zn2+; Phosphate; Gly-Tyr; Sulfate; Fumarate; Spermidine; Dulcose; Mn2+; Glycerol-3-phosphate; L-Histidine; Cys-Gly; ala-L-glu-L; L-Methionine; Nitrate; D-Glucose; gly-asp-L; D-Fructose; Salicin; H2S2O3; Ala-His; Gly-Leu; D-Ribose; L-Aspartate; ala-L-asp-L; H2O; GLCN; Maltohexaose; L-Proline; D-Mannitol; (CH3)3N; (CH3)3NO; Taurine; Sorbitol; Ala-Gln; L-Isoleucine; Na+; NH3; L-Arabinose; BET; L-Leucine; Succinate; Fe2+; Cl-; BIOT; gly-glu-L; GLUM; PPi; Gly-Gln; gly-asn-L; Cd2+; Amylotriose; Cytosine; L-Methionine S-oxide; Hg2+; Ferrichrome; L-alanylglycine; N-Acetyl-D-glucosamine; Cbl; Thiamin; Gly-Met; Uracil; Ornithine; L-Arginine; Xylose; Cu2+; Pb; Co2+; TRHL; D-Mannose; Sucrose; Maltose; Gly-Phe; Urea; Putrescine; Vitamin B12r; ala-L-Thr-L; D-Methionine; gly-pro-L; Allantoin; L-Glutamate; Ursin; CO2; O2.

Boundary reactions, cytosol_0, both ways: glycogen(n-1); S-Adenosyl-4-methylthio-2-oxobutanoate; Biomass.